De Novo Triacylglycerol Biosynthesis TG(15:0/24:1(15Z)/18:1(11Z)) (PW134090)

Organism: Mus musculus
Category: Metabolic
Propagated by homology from PW018161

Description:
A triglyceride (TG, triacylglycerol, TAG, or triacylglyceride) is an ester derived from glycerol and three fatty acids. Triglycerides are the main constituents of body fat in humans and other animals, as well as vegetable fat. They are also present in the blood to enable the bidirectional transference of adipose fat and blood glucose from the liver, and are a major component of human skin oils. (Wikipedia) De novo biosynthesis of triglycerides is also known as the phosphatidic acid pathway, and it is mainly associated with the liver and adipose tissue. All membrane-localized enzymes are coloured dark green in the image. First, dihydroxyacetone phosphate (or glycerone phosphate) from glycolysis is used by the cytosolic enzyme glycerol-3-phosphate dehydrogenase [NAD(+)] to synthesize sn-glycerol 3-phosphate. Second, the mitochondrial outer membrane enzyme glycerol-3-phosphate acyltransferase esterifies an acyl-group to the sn-1 position of sn-glycerol 3-phosphate to form 1-acyl-sn-glycerol 3-phosphate (lysophosphatidic acid or LPA). The next three steps are localized to the endoplasmic reticulum membrane. The enzyme 1-acyl-sn-glycerol-3-phosphate acyltransferase converts LPA into phosphatidic acid (1,2-diacyl-sn-glycerol 3-phosphate) by esterifying an acyl-group to the sn-2 position of the glycerol backbone. Next, magnesium-dependent phosphatidate phosphatase catalyzes the conversion of phosphatidic acid into diacylglycerol. Last, the enzyme diacylglycerol O-acyltransferase synthesizes triacylglycerol from diacylglycerol and a fatty acyl-CoA.

Reactions among these elements:
1. Dihydroxyacetone phosphate + NADH => Glycerol 3-phosphate + NAD; catalysed by Glycerol-3-phosphate dehydrogenase [NAD(+)], cytoplasmic (Gpd1)
2. Pentadecanoyl-CoA + Glycerol 3-phosphate => Coenzyme A + LysoPA(15:0/0:0); catalysed by Glycerol-3-phosphate acyltransferase (Gpam), glycerol-3-phosphate acyltransferase
3. LysoPA(15:0/0:0) + Nervonoyl-CoA => Coenzyme A + PA(15:0/24:1(15Z)); catalysed by 1-Acyl-sn-glycerol-3-phosphate acyltransferase (Agpat2)
4. PA(15:0/24:1(15Z)) + Water => DG(15:0/24:1(15Z)/0:0) + Phosphate; catalysed by Phosphatidate phosphatase (Lpin1)
5. DG(15:0/24:1(15Z)/0:0) + cis-Vaccenoyl-CoA => TG(15:0/24:1(15Z)/18:1(11Z)) + Coenzyme A; catalysed by Diacylglycerol O-acyltransferase

Proteins:
Glycerol-3-phosphate dehydrogenase [NAD(+)], cytoplasmic (Gpd1, P13707); Glycerol-3-phosphate dehydrogenase [NAD(+)], cytoplasmic (Gpd1, Q5DTS5); Glycerol-3-phosphate acyltransferase; 1-acyl-sn-glycerol-3-phosphate acyltransferase

Genes in the diagram:
Gpam, Agpat1, Lpin1, Dgat1

Metabolites:
cis-Vaccenoyl-CoA; Coenzyme A; DG(15:0/24:1(15Z)/0:0); Dihydroxyacetone phosphate; Glycerol 3-phosphate; Hydrogen Ion; LysoPA(15:0/0:0); NAD; NADH; Nervonoyl-CoA; PA(15:0/24:1(15Z)); Pentadecanoyl-CoA; Phosphate; TG(15:0/24:1(15Z)/18:1(11Z)); Water